A KEGG organism pathway
Organism: Halomonas profundus (Prokaryotes > Bacteria > other Gammaproteobacteria > Halomonas)
Genes are placed on KEGG's reference pathway by orthology. The organism may not use every step.

## Reaction sequence 1
Step 1: Pyruvate => (S)-2-Acetolactate. (S)-2-Acetolactate + CO2 <=> 2 Pyruvate (R00226, EC 2.2.1.6). Catalysed by acetolactate synthase I/II/III large subunit: LMS44_05015, LMS44_10470, LMS44_18570, LMS44_19330; acetolactate synthase I/III small subunit: ilvN (LMS44_18565).
Step 2: (S)-2-Acetolactate <=> 3-Hydroxy-3-methyl-2-oxobutanoic acid (R05071, EC 1.1.1.86). Catalysed by ketol-acid reductoisomerase: ilvC (LMS44_05850).
Step 3: 3-Hydroxy-3-methyl-2-oxobutanoic acid => (R)-2,3-Dihydroxy-3-methylbutanoate. (R)-2,3-Dihydroxy-3-methylbutanoate + NADP+ <=> 3-Hydroxy-3-methyl-2-oxobutanoic acid + NADPH + H+ (R04440, EC 1.1.1.86). Catalysed by ketol-acid reductoisomerase: ilvC.
Alternative to steps 2-3: (S)-2-Acetolactate => (R)-2,3-Dihydroxy-3-methylbutanoate. (R)-2,3-Dihydroxy-3-methylbutanoate + NADP+ <=> (S)-2-Acetolactate + NADPH + H+ (R04439, EC 1.1.1.86). Catalysed by ketol-acid reductoisomerase: ilvC.
Step 4: (R)-2,3-Dihydroxy-3-methylbutanoate => 3-Methyl-2-oxobutanoic acid. (R)-2,3-Dihydroxy-3-methylbutanoate <=> 3-Methyl-2-oxobutanoic acid + H2O (R04441, EC 4.2.1.9). Catalysed by dihydroxy-acid dehydratase: ilvD (LMS44_07215), ilvD (LMS44_15225).
Step 5: 3-Methyl-2-oxobutanoic acid <=> L-Valine. L-Valine + 2-Oxoglutarate <=> 3-Methyl-2-oxobutanoic acid + L-Glutamate (R01214, EC 2.6.1.42). Catalysed by branched-chain amino acid aminotransferase: LMS44_01840, LMS44_02610, LMS44_03195.
Step 6: New starting compound: 2-Oxobutanoate => (S)-2-Aceto-2-hydroxybutanoate. Pyruvate + 2-Oxobutanoate <=> (S)-2-Aceto-2-hydroxybutanoate + CO2 (R08648, EC 2.2.1.6). Catalysed by acetolactate synthase I/II/III large subunit: LMS44_05015, LMS44_10470, LMS44_18570, LMS44_19330; acetolactate synthase I/III small subunit: ilvN.
Step 7: (S)-2-Aceto-2-hydroxybutanoate <=> (R)-3-Hydroxy-3-methyl-2-oxopentanoate (R05069, EC 1.1.1.86). Catalysed by ketol-acid reductoisomerase: ilvC.
Step 8: (R)-3-Hydroxy-3-methyl-2-oxopentanoate => (R)-2,3-Dihydroxy-3-methylpentanoate. (R)-2,3-Dihydroxy-3-methylpentanoate + NADP+ <=> (R)-3-Hydroxy-3-methyl-2-oxopentanoate + NADPH + H+ (R05068, EC 1.1.1.86). Catalysed by ketol-acid reductoisomerase: ilvC.
Step 9: (R)-2,3-Dihydroxy-3-methylpentanoate => (S)-3-Methyl-2-oxopentanoic acid. (R)-2,3-Dihydroxy-3-methylpentanoate <=> (S)-3-Methyl-2-oxopentanoic acid + H2O (R05070, EC 4.2.1.9). Catalysed by dihydroxy-acid dehydratase: ilvD.
Step 10: (S)-3-Methyl-2-oxopentanoic acid <=> L-Isoleucine. L-Isoleucine + 2-Oxoglutarate <=> (S)-3-Methyl-2-oxopentanoic acid + L-Glutamate (R02199, EC 2.6.1.42). Catalysed by branched-chain amino acid aminotransferase: LMS44_01840, LMS44_02610, LMS44_03195.

## Reaction sequence 2
Step 1: Oxaloacetate + Acetyl-CoA => Citrate. Citrate + CoA <=> Acetyl-CoA + H2O + Oxaloacetate (R00351, EC 2.3.3.1, 2.3.3.5). Catalysed by citrate synthase: gltA (LMS44_06355); 2-methylcitrate synthase: prpC (LMS44_14445).
Step 2: Citrate => Isocitrate. Citrate <=> cis-Aconitate + H2O (R01325, EC 4.2.1.3). Catalysed by aconitate hydratase 2 / 2-methylisocitrate dehydratase: acnB (LMS44_12360); aconitate hydratase A / 2-methylisocitrate dehydratase: acnA (LMS44_18635). Then: Isocitrate <=> cis-Aconitate + H2O (R01900, EC 4.2.1.3). Catalysed by aconitate hydratase 2 / 2-methylisocitrate dehydratase: acnB; aconitate hydratase A / 2-methylisocitrate dehydratase: acnA. Alternatively: Citrate <=> Isocitrate (R01324, EC 4.2.1.3). Catalysed by aconitate hydratase 2 / 2-methylisocitrate dehydratase: acnB; aconitate hydratase A / 2-methylisocitrate dehydratase: acnA.
Step 3: Isocitrate => 2-Oxoglutarate. Isocitrate + NADP+ <=> Oxalosuccinate + NADPH + H+ (R01899, EC 1.1.1.42). Catalysed by isocitrate dehydrogenase: LMS44_06625. Then: Oxalosuccinate <=> 2-Oxoglutarate + CO2 (R00268, EC 1.1.1.42). Catalysed by isocitrate dehydrogenase: LMS44_06625. Alternatively: Isocitrate + NADP+ <=> 2-Oxoglutarate + CO2 + NADPH + H+ (R00267, EC 1.1.1.42). Catalysed by isocitrate dehydrogenase: LMS44_06625. Alternatively: Isocitrate + NAD+ <=> 2-Oxoglutarate + CO2 + NADH + H+ (R00709, EC 1.1.1.41). Catalysed by isocitrate dehydrogenase (NAD+): LMS44_16875.

## Reaction sequence 3
Step 1: L-Glutamate => N-Acetyl-L-glutamate. Acetyl-CoA + L-Glutamate <=> CoA + N-Acetyl-L-glutamate (R00259, EC 2.3.1.1). Catalysed by glutamate N-acetyltransferase / amino-acid N-acetyltransferase: argJ (LMS44_08855); amino-acid N-acetyltransferase: argA (LMS44_03700); N-acetylglutamate synthase: LMS44_15395.
Step 2: N-Acetyl-L-glutamate => N-Acetyl-L-glutamate 5-phosphate. ATP + N-Acetyl-L-glutamate <=> ADP + N-Acetyl-L-glutamate 5-phosphate (R02649, EC 2.7.2.8). Catalysed by acetylglutamate kinase: argB (LMS44_02270).
Step 3: N-Acetyl-L-glutamate 5-phosphate => N-Acetyl-L-glutamate 5-semialdehyde. N-Acetyl-L-glutamate 5-semialdehyde + Orthophosphate + NADP+ <=> N-Acetyl-L-glutamate 5-phosphate + NADPH + H+ (R03443, EC 1.2.1.38). Catalysed by N-acetyl-gamma-glutamyl-phosphate reductase: argC (LMS44_23835).
Step 4: N-Acetyl-L-glutamate 5-semialdehyde => N-Acetylornithine. N-Acetylornithine + 2-Oxoglutarate <=> N-Acetyl-L-glutamate 5-semialdehyde + L-Glutamate (R02283, EC 2.6.1.11). Catalysed by acetylornithine/N-succinyldiaminopimelate aminotransferase: LMS44_16080.
Step 5: N-Acetylornithine => L-Ornithine. N-Acetylornithine + H2O <=> Acetate + L-Ornithine (R00669, EC 3.5.1.16). Catalysed by acetylornithine deacetylase: argE (LMS44_01335), argE (LMS44_22640). Alternatively: N-Acetylornithine + L-Glutamate <=> L-Ornithine + N-Acetyl-L-glutamate (R02282, EC 2.3.1.35). Catalysed by glutamate N-acetyltransferase / amino-acid N-acetyltransferase: argJ.

## Reaction sequence 4
Step 1: 3-Methyl-2-oxobutanoic acid + Acetyl-CoA => alpha-Isopropylmalate. alpha-Isopropylmalate + CoA <=> Acetyl-CoA + 3-Methyl-2-oxobutanoic acid + H2O (R01213, EC 2.3.3.13). Catalysed by 2-isopropylmalate synthase: leuA (LMS44_08285), LMS44_16825.
Step 2: alpha-Isopropylmalate => (2R,3S)-3-Isopropylmalate. alpha-Isopropylmalate <=> 2-Isopropylmaleate + H2O (R03968, EC 4.2.1.33). Catalysed by 3-isopropylmalate/(R)-2-methylmalate dehydratase large subunit: leuC (LMS44_02765), leuC (LMS44_12675); 3-isopropylmalate/(R)-2-methylmalate dehydratase small subunit: leuD (LMS44_02770), leuD (LMS44_12670). Then: (2R,3S)-3-Isopropylmalate <=> 2-Isopropylmaleate + H2O (R04001, EC 4.2.1.33). Catalysed by 3-isopropylmalate/(R)-2-methylmalate dehydratase large subunit: leuC; 3-isopropylmalate/(R)-2-methylmalate dehydratase small subunit: leuD.
Step 3: (2R,3S)-3-Isopropylmalate => 4-Methyl-2-oxopentanoate. (2R,3S)-3-Isopropylmalate + NAD+ <=> (2S)-2-Isopropyl-3-oxosuccinate + NADH + H+ (R04426, EC 1.1.1.85). Catalysed by 3-isopropylmalate dehydrogenase: leuB (LMS44_12665). Then: 4-Methyl-2-oxopentanoate + CO2 <=> (2S)-2-Isopropyl-3-oxosuccinate (R01652). Non-enzymatic.

## Reaction sequence 5
Step 1: L-Aspartate => 4-Phospho-L-aspartate. ATP + L-Aspartate <=> ADP + 4-Phospho-L-aspartate (R00480, EC 2.7.2.4). Catalysed by aspartate kinase: LMS44_03535.
Step 2: 4-Phospho-L-aspartate => L-Aspartate 4-semialdehyde. L-Aspartate 4-semialdehyde + Orthophosphate + NADP+ <=> 4-Phospho-L-aspartate + NADPH + H+ (R02291, EC 1.2.1.11). Catalysed by aspartate-semialdehyde dehydrogenase: asd (LMS44_12660).
Step 3: L-Aspartate 4-semialdehyde => L-2,4-Diaminobutanoate. L-Glutamate + L-Aspartate 4-semialdehyde <=> 2-Oxoglutarate + L-2,4-Diaminobutanoate (R06977, EC 2.6.1.76). Catalysed by diaminobutyrate-2-oxoglutarate transaminase: ectB (LMS44_11345).
Step 4: L-2,4-Diaminobutanoate => N(gamma)-Acetyldiaminobutyrate. L-2,4-Diaminobutanoate + Acetyl-CoA <=> N(gamma)-Acetyldiaminobutyrate + CoA (R06978, EC 2.3.1.178). Catalysed by L-2,4-diaminobutyric acid acetyltransferase: ectA (LMS44_11340).
Step 5: N(gamma)-Acetyldiaminobutyrate => Ectoine. N(gamma)-Acetyldiaminobutyrate <=> H2O + Ectoine (R06979, EC 4.2.1.108). Catalysed by L-ectoine synthase: LMS44_11350.

## Reaction sequence 6 (genes listed for only part of it)
Step 1: Pyruvate => (R)-2-Methylmalate. Reaction R07399. No gene is listed for this step.
Step 2: (R)-2-Methylmalate => 2-Methylmaleate. (R)-2-Methylmalate <=> 2-Methylmaleate + H2O (R03896, EC 4.2.1.35). Catalysed by 3-isopropylmalate/(R)-2-methylmalate dehydratase large subunit: leuC; 3-isopropylmalate/(R)-2-methylmalate dehydratase small subunit: leuD.
Step 3: 2-Methylmaleate => D-erythro-3-Methylmalate. 2-Methylmaleate + H2O <=> D-erythro-3-Methylmalate (R03898, EC 4.2.1.35). Catalysed by 3-isopropylmalate/(R)-2-methylmalate dehydratase large subunit: leuC; 3-isopropylmalate/(R)-2-methylmalate dehydratase small subunit: leuD.
Step 4: D-erythro-3-Methylmalate => 2-Oxobutanoate. 2-Oxobutanoate + CO2 + NADH + H+ <=> D-erythro-3-Methylmalate + NAD+ (R00994, EC 1.1.1.85). Catalysed by 3-isopropylmalate dehydrogenase: leuB.

## Further reactions
2-Oxoglutarate <=> L-Glutamate. L-Alanine + 2-Oxoglutarate <=> Pyruvate + L-Glutamate (R00258, EC 2.6.1.2). Catalysed by alanine-synthesizing transaminase: LMS44_06735.
Links 2-Oxoglutarate + L-Phenylalanine and L-Glutamate + Phenylpyruvate. L-Phenylalanine + 2-Oxoglutarate <=> Phenylpyruvate + L-Glutamate (R00694, EC 2.6.1.1). Catalysed by aspartate aminotransferase: LMS44_12575.
Links 2-Oxoglutarate + L-Tyrosine and L-Glutamate + 3-(4-Hydroxyphenyl)pyruvate. L-Tyrosine + 2-Oxoglutarate <=> 3-(4-Hydroxyphenyl)pyruvate + L-Glutamate (R00734, EC 2.6.1.1). Catalysed by aspartate aminotransferase: LMS44_12575.
2-Oxoglutarate => Succinyl-CoA. 2-Oxoglutarate + CoA + NAD+ <=> Succinyl-CoA + CO2 + NADH + H+ (R08549, EC 1.2.1.105). Catalysed by 2-oxoglutarate dehydrogenase E1 component: LMS44_06380; dihydrolipoyl dehydrogenase: lpdA (LMS44_06390); 2-oxoglutarate dehydrogenase E2 component (dihydrolipoamide succinyltransferase): odhB (LMS44_06385).
2-Oxoadipate => Glutaryl-CoA. 2-Oxoadipate + CoA + NAD+ <=> Glutaryl-CoA + CO2 + NADH + H+ (R01933, EC 1.2.1.-). Catalysed by dihydrolipoyl dehydrogenase: lpdA; 2-oxoglutarate dehydrogenase E2 component (dihydrolipoamide succinyltransferase): odhB.
Pyruvate => Acetyl-CoA. Pyruvate + CoA + NAD+ <=> Acetyl-CoA + CO2 + NADH + H+ (R00209, EC 1.2.1.104). Catalysed by pyruvate dehydrogenase E1 component: aceE (LMS44_17625); dihydrolipoyl dehydrogenase: lpdA; pyruvate dehydrogenase E2 component (dihydrolipoyllysine-residue acetyltransferase): aceF (LMS44_17620).
3-Methyl-2-oxobutanoic acid => 2-Methylpropanoyl-CoA. 3-Methyl-2-oxobutanoic acid + CoA + NAD+ <=> 2-Methylpropanoyl-CoA + CO2 + NADH + H+ (R01210, EC 1.2.1.25). Catalysed by 2-oxoisovalerate dehydrogenase E1 component subunit alpha: LMS44_12005; 2-oxoisovalerate dehydrogenase E1 component subunit beta: LMS44_12000; dihydrolipoyl dehydrogenase: lpdA; 2-oxoisovalerate dehydrogenase E2 component (dihydrolipoyl transacylase): LMS44_11995.
2-Oxobutanoate <=> (S)-2-Aminobutanoate. (S)-2-Aminobutanoate + 2-Oxoglutarate <=> 2-Oxobutanoate + L-Glutamate (R10991, EC 2.6.1.42). Catalysed by branched-chain amino acid aminotransferase: LMS44_01840, LMS44_02610, LMS44_03195.
(S)-3-Methyl-2-oxopentanoic acid => (S)-2-Methylbutanoyl-CoA. (S)-3-Methyl-2-oxopentanoic acid + CoA + NAD+ <=> (S)-2-Methylbutanoyl-CoA + CO2 + NADH + H+ (R03171, EC 1.2.1.25). Catalysed by 2-oxoisovalerate dehydrogenase E1 component subunit alpha: LMS44_12005; 2-oxoisovalerate dehydrogenase E1 component subunit beta: LMS44_12000; dihydrolipoyl dehydrogenase: lpdA; 2-oxoisovalerate dehydrogenase E2 component (dihydrolipoyl transacylase): LMS44_11995.
Oxaloacetate <=> L-Aspartate. L-Aspartate + 2-Oxoglutarate <=> Oxaloacetate + L-Glutamate (R00355, EC 2.6.1.1). Catalysed by aspartate aminotransferase: LMS44_12575.
alpha-Isopropylmalate => (2R,3S)-3-Isopropylmalate. (2R,3S)-3-Isopropylmalate <=> alpha-Isopropylmalate (R10170, EC 4.2.1.33). Catalysed by 3-isopropylmalate/(R)-2-methylmalate dehydratase large subunit: leuC; 3-isopropylmalate/(R)-2-methylmalate dehydratase small subunit: leuD.
(2R,3S)-3-Isopropylmalate => 4-Methyl-2-oxopentanoate. (2R,3S)-3-Isopropylmalate + NAD+ <=> 4-Methyl-2-oxopentanoate + CO2 + NADH + H+ (R10052, EC 1.1.1.85). Catalysed by 3-isopropylmalate dehydrogenase: leuB.
4-Methyl-2-oxopentanoate <=> L-Leucine. L-Leucine + 2-Oxoglutarate <=> 4-Methyl-2-oxopentanoate + L-Glutamate (R01090, EC 2.6.1.42). Catalysed by branched-chain amino acid aminotransferase: LMS44_01840, LMS44_02610, LMS44_03195.
4-Methyl-2-oxopentanoate => 3-Methylbutanoyl-CoA. 4-Methyl-2-oxopentanoate + CoA + NAD+ <=> 3-Methylbutanoyl-CoA + CO2 + NADH + H+ (R01651, EC 1.2.1.25). Catalysed by 2-oxoisovalerate dehydrogenase E1 component subunit alpha: LMS44_12005; 2-oxoisovalerate dehydrogenase E1 component subunit beta: LMS44_12000; dihydrolipoyl dehydrogenase: lpdA; 2-oxoisovalerate dehydrogenase E2 component (dihydrolipoyl transacylase): LMS44_11995.
2-(2'-Methylthio)ethylmalic acid <=> 3-(2'-Methylthio)ethylmalic acid (R08620, EC 4.2.1.170). Catalysed by 3-isopropylmalate/(R)-2-methylmalate dehydratase large subunit: leuC.
Links 2-Oxo-5-methylthiopentanoic acid and Homomethionine. 2-Oxo-5-methylthiopentanoic acid + L-Amino acid <=> Homomethionine + 2-Oxo acid (R08622, EC 2.6.1.-). Catalysed by branched-chain amino acid aminotransferase: LMS44_01840, LMS44_02610, LMS44_03195.
2-(3'-Methylthio)propylmalic acid <=> 3-(3'-Methylthio)propylmalic acid (R08624, EC 4.2.1.170). Catalysed by 3-isopropylmalate/(R)-2-methylmalate dehydratase large subunit: leuC.
Links 2-Oxo-6-methylthiohexanoic acid and Dihomomethionine. 2-Oxo-6-methylthiohexanoic acid + L-Amino acid <=> Dihomomethionine + 2-Oxo acid (R08626, EC 2.6.1.-). Catalysed by branched-chain amino acid aminotransferase: LMS44_01840, LMS44_02610, LMS44_03195.
2-(4'-Methylthio)butylmalic acid <=> 3-(4'-Methylthio)butylmalic acid (R08628, EC 4.2.1.170). Catalysed by 3-isopropylmalate/(R)-2-methylmalate dehydratase large subunit: leuC.
2-(5'-Methylthio)pentylmalic acid <=> 3-(5'-Methylthio)pentylmalic acid (R08634, EC 4.2.1.170). Catalysed by 3-isopropylmalate/(R)-2-methylmalate dehydratase large subunit: leuC.
2-(6'-Methylthio)hexylmalic acid <=> 3-(6'-Methylthio)hexylmalic acid (R08641, EC 4.2.1.170). Catalysed by 3-isopropylmalate/(R)-2-methylmalate dehydratase large subunit: leuC.
2-(7'-Methylthio)heptylmalic acid <=> 3-(7'-Methylthio)heptylmalic acid (R08645, EC 4.2.1.170). Catalysed by 3-isopropylmalate/(R)-2-methylmalate dehydratase large subunit: leuC.

Name of this pathway: 2-Oxocarboxylic acid metabolism - Halomonas profundus
KEGG pathway hpro01210
Class: Pathway map

## Modules complete in this genome
Valine/isoleucine biosynthesis, pyruvate => valine / 2-oxobutanoate => isoleucine (M00019)
Ornithine biosynthesis, glutamate => ornithine (M00028)
Ectoine biosynthesis, aspartate => ectoine (M00033)
Citrate cycle, first carbon oxidation, oxaloacetate => 2-oxoglutarate (M00010)
Citrate cycle, second carbon oxidation, 2-oxoglutarate => oxaloacetate (M00011)
Leucine biosynthesis, 2-oxoisovalerate => 2-oxoisocaproate (M00432)
Pyruvate oxidation, pyruvate => acetyl-CoA (M00307)
